Pathway: Biosynthesis of cofactors - Ruminiclostridium papyrosolvens
KEGG pathway rpay01240
Organism: Ruminiclostridium papyrosolvens (Prokaryotes > Bacteria > Clostridia > Ruminiclostridium)
Derived from the reference map by orthology, which does not show that the pathway is active here.
Class: Pathway map

[Tetrahydrofolate biosynthesis, GTP => THF (module M00126, complete in this genome)]
1. GTP => Formamidopyrimidine nucleoside triphosphate. GTP + H2O <=> Formamidopyrimidine nucleoside triphosphate (R00428, EC 3.5.4.16). Catalysed by GTP cyclohydrolase IA: folE (P0092_05805).
2. Formamidopyrimidine nucleoside triphosphate => 2,5-Diaminopyrimidine nucleoside triphosphate. Formamidopyrimidine nucleoside triphosphate + H2O <=> 2,5-Diaminopyrimidine nucleoside triphosphate + Formate (R05046, EC 3.5.4.16). Catalysed by GTP cyclohydrolase IA: folE.
3. 2,5-Diaminopyrimidine nucleoside triphosphate <=> 2,5-Diamino-6-(5'-triphosphoryl-3',4'-trihydroxy-2'-oxopentyl)-amino-4-oxopyrimidine (R05048, EC 3.5.4.16). Catalysed by GTP cyclohydrolase IA: folE.
4. 2,5-Diamino-6-(5'-triphosphoryl-3',4'-trihydroxy-2'-oxopentyl)-amino-4-oxopyrimidine => 7,8-Dihydroneopterin 3'-triphosphate. 7,8-Dihydroneopterin 3'-triphosphate + H2O <=> 2,5-Diamino-6-(5'-triphosphoryl-3',4'-trihydroxy-2'-oxopentyl)-amino-4-oxopyrimidine (R04639, EC 3.5.4.16). Catalysed by GTP cyclohydrolase IA: folE.
5. 7,8-Dihydroneopterin 3'-triphosphate => Dihydroneopterin phosphate. Reaction R04638. No gene is listed for this step.
6. Dihydroneopterin phosphate => 7,8-Dihydroneopterin. Reaction R04621. No gene is listed for this step.
- Alternative to steps 5-6: 7,8-Dihydroneopterin 3'-triphosphate => 7,8-Dihydroneopterin. 7,8-Dihydroneopterin 3'-triphosphate + 3 H2O <=> 7,8-Dihydroneopterin + 3 Orthophosphate (R04620, EC 3.1.3.1). Catalysed by alkaline phosphatase: P0092_18015.
7. 7,8-Dihydroneopterin => 6-(Hydroxymethyl)-7,8-dihydropterin. 7,8-Dihydroneopterin <=> Glycolaldehyde + 6-(Hydroxymethyl)-7,8-dihydropterin (R03504, EC 4.1.2.25). Catalysed by 7,8-dihydroneopterin aldolase/epimerase/oxygenase: folB (P0092_05820).
8. 6-(Hydroxymethyl)-7,8-dihydropterin => 6-Hydroxymethyl-7,8-dihydropterin diphosphate. ATP + 6-(Hydroxymethyl)-7,8-dihydropterin <=> AMP + 6-Hydroxymethyl-7,8-dihydropterin diphosphate (R03503, EC 2.7.6.3). Catalysed by 2-amino-4-hydroxy-6-hydroxymethyldihydropteridine diphosphokinase: folK (P0092_05825).
9. From the product of step 7: 6-(Hydroxymethyl)-7,8-dihydropterin => Dihydropteroate. 6-(Hydroxymethyl)-7,8-dihydropterin + 4-Aminobenzoate <=> Dihydropteroate + H2O (R03066, EC 2.5.1.15). Catalysed by dihydropteroate synthase: folP (P0092_05815).
10. From the product of step 8: 6-Hydroxymethyl-7,8-dihydropterin diphosphate => Dihydropteroate. 6-Hydroxymethyl-7,8-dihydropterin diphosphate + 4-Aminobenzoate <=> Diphosphate + Dihydropteroate (R03067, EC 2.5.1.15). Catalysed by dihydropteroate synthase: folP.
11. Dihydropteroate => Dihydrofolate. ATP + Dihydropteroate + L-Glutamate <=> ADP + Orthophosphate + Dihydrofolate (R02237, EC 6.3.2.12, 6.3.2.17). Catalysed by dihydrofolate synthase / folylpolyglutamate synthase: P0092_06875.
12. Dihydrofolate <=> Tetrahydrofolate. Tetrahydrofolate + NAD+ <=> Dihydrofolate + NADH + H+ (R00936, EC 1.5.1.3). Catalysed by dihydrofolate reductase: P0092_05705. Alternatively: Tetrahydrofolate + NADP+ <=> Dihydrofolate + NADPH + H+ (R00939, EC 1.5.1.3). Catalysed by dihydrofolate reductase: P0092_05705.

[NAD biosynthesis, aspartate => quinolinate => NAD (module M00115, complete in this genome)]
1. L-Aspartate => Iminoaspartate. L-Aspartate + Oxygen <=> Iminoaspartate + Hydrogen peroxide (R00481, EC 1.4.3.16). Catalysed by L-aspartate oxidase: nadB (P0092_21955).
2. Iminoaspartate => Quinolinate. Quinolinate + 2 H2O + Orthophosphate <=> Iminoaspartate + Glycerone phosphate (R04292, EC 2.5.1.72). Catalysed by quinolinate synthase: nadA (P0092_21960).
3. Quinolinate => Nicotinate D-ribonucleotide. Nicotinate D-ribonucleotide + Diphosphate + CO2 <=> Quinolinate + 5-Phospho-alpha-D-ribose 1-diphosphate (R03348, EC 2.4.2.19). Catalysed by nicotinate-nucleotide pyrophosphorylase (carboxylating): nadC (P0092_21950).
4. Nicotinate D-ribonucleotide => Deamino-NAD+. ATP + Nicotinate D-ribonucleotide <=> Diphosphate + Deamino-NAD+ (R03005, EC 2.7.7.18). Catalysed by nicotinate-nucleotide adenylyltransferase: nadD (P0092_06230).
5. Deamino-NAD+ => NAD+. ATP + Deamino-NAD+ + L-Glutamine + H2O <=> AMP + Diphosphate + NAD+ + L-Glutamate (R00257, EC 6.3.5.1). Catalysed by NAD+ synthase (glutamine-hydrolysing): P0092_16480.

[Coenzyme A biosynthesis, pantothenate => CoA (module M00120, complete in this genome)]
1. Pantothenate => D-4'-Phosphopantothenate. ATP + Pantothenate <=> ADP + D-4'-Phosphopantothenate (R03018, EC 2.7.1.33). Catalysed by type III pantothenate kinase: P0092_00690; type II pantothenate kinase: coaW (P0092_10290).
2. D-4'-Phosphopantothenate => (R)-4'-Phosphopantothenoyl-L-cysteine. CTP + D-4'-Phosphopantothenate + L-Cysteine <=> CMP + Diphosphate + (R)-4'-Phosphopantothenoyl-L-cysteine (R04231, EC 6.3.2.5). Catalysed by phosphopantothenate---cysteine ligase (CTP): P0092_20620.
3. (R)-4'-Phosphopantothenoyl-L-cysteine => Pantetheine 4'-phosphate. (R)-4'-Phosphopantothenoyl-L-cysteine <=> Pantetheine 4'-phosphate + CO2 (R03269, EC 4.1.1.36). Catalysed by phosphopantothenoylcysteine decarboxylase: coaBC (P0092_20625).
4. Pantetheine 4'-phosphate => Dephospho-CoA. ATP + Pantetheine 4'-phosphate <=> Diphosphate + Dephospho-CoA (R03035, EC 2.7.7.3). Catalysed by pantetheine-phosphate adenylyltransferase: coaD (P0092_12820).
5. Dephospho-CoA => CoA. ATP + Dephospho-CoA <=> ADP + CoA (R00130, EC 2.7.1.24). Catalysed by dephospho-CoA kinase: coaE (P0092_13930).

[C1-unit interconversion, prokaryotes (module M00140, complete in this genome)]
1. Tetrahydrofolate => 5,10-Methylenetetrahydrofolate. 5,10-Methylenetetrahydrofolate + Glycine + H2O <=> Tetrahydrofolate + L-Serine (R00945, EC 2.1.2.1). Catalysed by glycine hydroxymethyltransferase: P0092_11770.
2. 5,10-Methylenetetrahydrofolate <=> 5,10-Methenyltetrahydrofolate. 5,10-Methylenetetrahydrofolate + NADP+ <=> 5,10-Methenyltetrahydrofolate + NADPH (R01220, EC 1.5.1.5). Catalysed by methylenetetrahydrofolate dehydrogenase (NADP+) / methenyltetrahydrofolate cyclohydrolase: folD (P0092_09755).
3. 5,10-Methenyltetrahydrofolate <=> 10-Formyltetrahydrofolate. 5,10-Methenyltetrahydrofolate + H2O <=> 10-Formyltetrahydrofolate + H+ (R01655, EC 3.5.4.9). Catalysed by methylenetetrahydrofolate dehydrogenase (NADP+) / methenyltetrahydrofolate cyclohydrolase: folD.
4. 10-Formyltetrahydrofolate => Tetrahydrofolate. Tetrahydrofolate + Formate + ATP <=> ADP + Orthophosphate + 10-Formyltetrahydrofolate (R00943, EC 6.3.4.3). Catalysed by formate--tetrahydrofolate ligase: P0092_00105.

[Cobalamin biosynthesis, anaerobic, uroporphyrinogen III => sirohydrochlorin => cobyrinate a,c-diamide (module M00924, partly present)]
1. Uroporphyrinogen III => Precorrin 2. 2 S-Adenosyl-L-methionine + Uroporphyrinogen III <=> 2 S-Adenosyl-L-homocysteine + Precorrin 2 (R03194, EC 2.1.1.107). Catalysed by uroporphyrinogen III methyltransferase / synthase: cobA (P0092_05500).
2. Precorrin 2 => Sirohydrochlorin. Reaction R03947. No gene is listed for this step.
3. Sirohydrochlorin => Cobalt-sirohydrochlorin. Reaction R05807. No gene is listed for this step.
4. Cobalt-sirohydrochlorin => Cobalt-factor III. Cobalt-sirohydrochlorin + S-Adenosyl-L-methionine <=> Cobalt-factor III + S-Adenosyl-L-homocysteine (R05808, EC 2.1.1.151). Catalysed by precorrin-2/cobalt-factor-2 C20-methyltransferase: cobI (P0092_05465).
5. Cobalt-factor III => Cobalt-precorrin 4. S-Adenosyl-L-methionine + Cobalt-factor III + Reduced acceptor <=> S-Adenosyl-L-homocysteine + Cobalt-precorrin 4 + Acceptor (R11580, EC 2.1.1.272). Catalysed by precorrin-3B C17-methyltransferase / cobalt-factor III methyltransferase: cobJ (P0092_05485).
6. Cobalt-precorrin 4 => Cobalt-precorrin 5A. Cobalt-precorrin 4 + S-Adenosyl-L-methionine <=> Cobalt-precorrin 5A + S-Adenosyl-L-homocysteine (R05810, EC 2.1.1.271). Catalysed by precorrin-4/cobalt-precorrin-4 C11-methyltransferase: cobM (P0092_05470).
7. Cobalt-precorrin 5A => Cobalt-precorrin 5B. Cobalt-precorrin 5A + H2O <=> Cobalt-precorrin 5B + Acetaldehyde (R07772, EC 3.7.1.12). Catalysed by cobalt-precorrin 5A hydrolase: P0092_05475.
8. Cobalt-precorrin 5B => Cobalt-precorrin 6. Cobalt-precorrin 5B + S-Adenosyl-L-methionine <=> Cobalt-precorrin 6 + S-Adenosyl-L-homocysteine (R07773, EC 2.1.1.195). Catalysed by cobalt-precorrin-5B (C1)-methyltransferase: cbiD (P0092_05460).
9. Cobalt-precorrin 6 => Cobalt-dihydro-precorrin 6. Cobalt-precorrin 6 + NADH + H+ <=> Cobalt-dihydro-precorrin 6 + NAD+ (R05812, EC 1.3.1.106). Catalysed by precorrin-6A/cobalt-precorrin-6A reductase: cobK (P0092_05490).
10. Cobalt-dihydro-precorrin 6 => Cobalt-precorrin 7. Cobalt-dihydro-precorrin 6 + S-Adenosyl-L-methionine <=> Cobalt-precorrin 7 + S-Adenosyl-L-homocysteine + CO2 (R07774, EC 2.1.1.196). Catalysed by precorrin-6B C5,15-methyltransferase / cobalt-precorrin-6B C5,C15-methyltransferase: P0092_05520.
11. Cobalt-precorrin 7 => Cobalt-precorrin 8. Cobalt-precorrin 7 + S-Adenosyl-L-methionine <=> Cobalt-precorrin 8 + S-Adenosyl-L-homocysteine (R07775, EC 2.1.1.289). Catalysed by precorrin-6B C5,15-methyltransferase / cobalt-precorrin-6B C5,C15-methyltransferase: P0092_05520.
12. Cobalt-precorrin 8 <=> Cobyrinate (R05814, EC 5.4.99.60). Catalysed by precorrin-8X/cobalt-precorrin-8 methylmutase: P0092_05535.
13. Cobyrinate => Cob(II)yrinate a,c diamide. Cobyrinate + 2 L-Glutamine + 2 ATP + 2 H2O <=> Cob(II)yrinate a,c diamide + 2 L-Glutamate + 2 ADP + 2 Orthophosphate (R05815, EC 6.3.5.11). Catalysed by cobyrinic acid a,c-diamide synthase: P0092_05525.

[Cobalamin biosynthesis, cobyrinate a,c-diamide => cobalamin (module M00122, partly present)]
1. Cob(II)yrinate a,c diamide => Adenosyl cobyrinate a,c diamide. 2 ATP + 2 Cob(II)yrinate a,c diamide + [Reduced NADPH---hemoprotein reductase] <=> 2 Triphosphate + 2 Adenosyl cobyrinate a,c diamide + [Oxidized NADPH---hemoprotein reductase] (R12184, EC 2.5.1.17). Catalysed by cob(I)alamin adenosyltransferase: P0092_05830.
2. Adenosyl cobyrinate a,c diamide => Adenosyl cobyrinate hexaamide. Adenosyl cobyrinate a,c diamide + 4 L-Glutamine + 4 ATP + 4 H2O <=> Adenosyl cobyrinate hexaamide + 4 L-Glutamate + 4 Orthophosphate + 4 ADP (R05225, EC 6.3.5.10). Catalysed by adenosylcobyric acid synthase: P0092_05530.
3. Adenosyl cobyrinate hexaamide => Adenosyl cobinamide. ATP + Adenosyl cobyrinate hexaamide + (R)-1-Aminopropan-2-ol <=> ADP + Orthophosphate + Adenosyl cobinamide (R07302, EC 6.3.1.10). Catalysed by adenosylcobinamide-phosphate synthase: cbiB (P0092_05540).
4. Adenosyl cobinamide => Adenosyl cobinamide phosphate. Adenosyl cobinamide + ATP <=> Adenosyl cobinamide phosphate + ADP (R05221, EC 2.7.1.156). Catalysed by adenosylcobinamide kinase / adenosylcobinamide-phosphate guanylyltransferase: cobU (P0092_09995). Alternatively: Adenosyl cobinamide + GTP <=> Adenosyl cobinamide phosphate + GDP (R06558, EC 2.7.1.156). Catalysed by adenosylcobinamide kinase / adenosylcobinamide-phosphate guanylyltransferase: cobU.
- Alternative to steps 3-4: Adenosyl cobyrinate hexaamide => Adenosyl cobinamide phosphate. Adenosyl cobyrinate hexaamide + D-1-Aminopropan-2-ol O-phosphate + ATP <=> Adenosyl cobinamide phosphate + ADP + Orthophosphate (R06529, EC 6.3.1.10). Catalysed by adenosylcobinamide-phosphate synthase: cbiB.
5. Adenosyl cobinamide phosphate => Adenosine-GDP-cobinamide. Adenosyl cobinamide phosphate + GTP <=> Adenosine-GDP-cobinamide + Diphosphate (R05222, EC 2.7.7.62). Catalysed by adenosylcobinamide kinase / adenosylcobinamide-phosphate guanylyltransferase: cobU.
6. New starting compound: Dimethylbenzimidazole => N1-(5-Phospho-alpha-D-ribosyl)-5,6-dimethylbenzimidazole. Nicotinate D-ribonucleotide + Dimethylbenzimidazole <=> Nicotinate + N1-(5-Phospho-alpha-D-ribosyl)-5,6-dimethylbenzimidazole + H+ (R04148, EC 2.4.2.21). Catalysed by nicotinate-nucleotide--dimethylbenzimidazole phosphoribosyltransferase: cobT (P0092_10005).
7. N1-(5-Phospho-alpha-D-ribosyl)-5,6-dimethylbenzimidazole => alpha-Ribazole. Reaction R04594. No gene is listed for this step.
8. Adenosine-GDP-cobinamide + alpha-Ribazole => Cobamide coenzyme. Cobamide coenzyme + GMP <=> Adenosine-GDP-cobinamide + alpha-Ribazole (R05223, EC 2.7.8.26). Catalysed by adenosylcobinamide-GDP ribazoletransferase: cobS (P0092_10000).

[Riboflavin biosynthesis, plants and bacteria, GTP => riboflavin/FMN/FAD (module M00125, partly present)]
1. GTP => 2,5-Diamino-6-(5-phospho-D-ribosylamino)pyrimidin-4(3H)-one. GTP + 4 H2O <=> Formate + 2,5-Diamino-6-(5-phospho-D-ribosylamino)pyrimidin-4(3H)-one + 2 Orthophosphate (R00425, EC 3.5.4.25). Catalysed by 3,4-dihydroxy 2-butanone 4-phosphate synthase / GTP cyclohydrolase II: P0092_13580.
2. 2,5-Diamino-6-(5-phospho-D-ribosylamino)pyrimidin-4(3H)-one => 5-Amino-6-(5'-phosphoribosylamino)uracil. 2,5-Diamino-6-(5-phospho-D-ribosylamino)pyrimidin-4(3H)-one + H2O <=> 5-Amino-6-(5'-phosphoribosylamino)uracil + Ammonia (R03459, EC 3.5.4.26). Catalysed by diaminohydroxyphosphoribosylaminopyrimidine deaminase / 5-amino-6-(5-phosphoribosylamino)uracil reductase: ribD (P0092_13590).
3. 5-Amino-6-(5'-phosphoribosylamino)uracil => 5-Amino-6-(5'-phospho-D-ribitylamino)uracil. 5-Amino-6-(5'-phospho-D-ribitylamino)uracil + NADP+ <=> 5-Amino-6-(5'-phosphoribosylamino)uracil + NADPH + H+ (R03458, EC 1.1.1.193). Catalysed by diaminohydroxyphosphoribosylaminopyrimidine deaminase / 5-amino-6-(5-phosphoribosylamino)uracil reductase: ribD.
4. 5-Amino-6-(5'-phospho-D-ribitylamino)uracil => 5-Amino-6-(1-D-ribitylamino)uracil. Reaction R07280. No gene is listed for this step.
5. New starting compound: D-Ribulose 5-phosphate => L-3,4-Dihydroxybutan-2-one 4-phosphate. D-Ribulose 5-phosphate <=> L-3,4-Dihydroxybutan-2-one 4-phosphate + Formate (R07281, EC 4.1.99.12). Catalysed by 3,4-dihydroxy 2-butanone 4-phosphate synthase: ribB (P0092_07165); 3,4-dihydroxy 2-butanone 4-phosphate synthase / GTP cyclohydrolase II: P0092_13580.
6. 5-Amino-6-(1-D-ribitylamino)uracil + L-3,4-Dihydroxybutan-2-one 4-phosphate => 6,7-Dimethyl-8-(D-ribityl)lumazine. 5-Amino-6-(1-D-ribitylamino)uracil + L-3,4-Dihydroxybutan-2-one 4-phosphate <=> 6,7-Dimethyl-8-(D-ribityl)lumazine + 2 H2O + Orthophosphate (R04457, EC 2.5.1.78). Catalysed by 6,7-dimethyl-8-ribityllumazine synthase: ribE (P0092_13575).
7. 6,7-Dimethyl-8-(D-ribityl)lumazine => Riboflavin. 2 6,7-Dimethyl-8-(D-ribityl)lumazine <=> Riboflavin + 5-Amino-6-(1-D-ribitylamino)uracil (R00066, EC 2.5.1.9). Catalysed by riboflavin synthase: P0092_13585.
8. Riboflavin => FMN. ATP + Riboflavin <=> ADP + FMN (R00549, EC 2.7.1.26). Catalysed by riboflavin kinase / FMN adenylyltransferase: P0092_07605.
9. FMN => FAD. ATP + FMN <=> Diphosphate + FAD (R00161, EC 2.7.7.2). Catalysed by riboflavin kinase / FMN adenylyltransferase: P0092_07605.

[Cobalamin biosynthesis, aerobic, uroporphyrinogen III => precorrin 2 => cobyrinate a,c-diamide (module M00925, partly present)]
1. Uroporphyrinogen III => Precorrin 2. Reaction R03194 (cobA), as in step 1 of module M00924.
2. Precorrin 2 => Precorrin 3A. S-Adenosyl-L-methionine + Precorrin 2 <=> S-Adenosyl-L-homocysteine + Precorrin 3A + H+ (R03948, EC 2.1.1.130). Catalysed by precorrin-2/cobalt-factor-2 C20-methyltransferase: cobI.
3. Precorrin 3A => Precorrin 3B. Reaction R05217. No gene is listed for this step.
4. Precorrin 3B => Precorrin 4. S-Adenosyl-L-methionine + Precorrin 3B <=> S-Adenosyl-L-homocysteine + Precorrin 4 (R05180, EC 2.1.1.131). Catalysed by precorrin-3B C17-methyltransferase / cobalt-factor III methyltransferase: cobJ.
5. Precorrin 4 => Precorrin 5. S-Adenosyl-L-methionine + Precorrin 4 <=> S-Adenosyl-L-homocysteine + Precorrin 5 (R05181, EC 2.1.1.133). Catalysed by precorrin-4/cobalt-precorrin-4 C11-methyltransferase: cobM.
6. Precorrin 5 => Precorrin 6X. Reaction R05219. No gene is listed for this step.
7. Precorrin 6X => Precorrin 6Y. Precorrin 6Y + NADP+ <=> Precorrin 6X + NADPH + H+ (R05150, EC 1.3.1.54). Catalysed by precorrin-6A/cobalt-precorrin-6A reductase: cobK.
8. Precorrin 6Y => Precorrin 8X. 2 S-Adenosyl-L-methionine + Precorrin 6Y <=> 2 S-Adenosyl-L-homocysteine + Precorrin 8X + CO2 (R05149, EC 2.1.1.132). Catalysed by precorrin-6B C5,15-methyltransferase / cobalt-precorrin-6B C5,C15-methyltransferase: P0092_05520.
9. Precorrin 8X <=> Hydrogenobyrinate (R05177, EC 5.4.99.61). Catalysed by precorrin-8X/cobalt-precorrin-8 methylmutase: P0092_05535.
10. Hydrogenobyrinate => Hydrogenobyrinate a,c diamide. Hydrogenobyrinate + 2 L-Glutamine + 2 ATP + 2 H2O <=> Hydrogenobyrinate a,c diamide + 2 Orthophosphate + 2 L-Glutamate + 2 ADP (R05224, EC 6.3.5.9). Catalysed by cobyrinic acid a,c-diamide synthase: P0092_05525.
11. Hydrogenobyrinate a,c diamide => Cob(II)yrinate a,c diamide. Reaction R05227. No gene is listed for this step.

[Thiamine biosynthesis, prokaryotes, AIR (+ DXP/tyrosine) => TMP/TPP (module M00127, partly present)]
1. Sulfur-carrier protein => Adenylyl-[sulfur-carrier protein]. Sulfur-carrier protein + ATP <=> Adenylyl-[sulfur-carrier protein] + Diphosphate (R07459, EC 2.7.7.73). Catalysed by sulfur carrier protein ThiS adenylyltransferase: thiF (P0092_16990).
2. Adenylyl-[sulfur-carrier protein] => Thiocarboxy-[sulfur-carrier protein]. [Enzyme]-S-sulfanylcysteine + Adenylyl-[sulfur-carrier protein] + Reduced acceptor <=> AMP + Thiocarboxy-[sulfur-carrier protein] + [Enzyme]-cysteine + Acceptor (R07461, EC 2.8.1.4). Catalysed by tRNA uracil 4-sulfurtransferase: thiI (P0092_11785).
3. New starting compound: L-Tyrosine => Iminoglycine. L-Tyrosine + S-Adenosyl-L-methionine + Reduced acceptor <=> Iminoglycine + 4-Cresol + 5'-Deoxyadenosine + L-Methionine + Acceptor (R10246, EC 4.1.99.19). Catalysed by 2-iminoacetate synthase: thiH (P0092_17000), hydG (P0092_20515).
4. 1-Deoxy-D-xylulose 5-phosphate + Iminoglycine + Thiocarboxy-[sulfur-carrier protein] => 2-[(2R,5Z)-2-Carboxy-4-methylthiazol-5(2H)-ylidene]ethyl phosphate. 1-Deoxy-D-xylulose 5-phosphate + Iminoglycine + Thiocarboxy-[sulfur-carrier protein] <=> 2-[(2R,5Z)-2-Carboxy-4-methylthiazol-5(2H)-ylidene]ethyl phosphate + Sulfur-carrier protein + 2 H2O (R10247, EC 2.8.1.10). Catalysed by thiazole synthase: P0092_16995.
5. 2-[(2R,5Z)-2-Carboxy-4-methylthiazol-5(2H)-ylidene]ethyl phosphate => 2-(2-Carboxy-4-methylthiazol-5-yl)ethyl phosphate. Reaction R09977. No gene is listed for this step.
6. New starting compound: Aminoimidazole ribotide => 4-Amino-2-methyl-5-(phosphooxymethyl)pyrimidine. Aminoimidazole ribotide + S-Adenosyl-L-methionine <=> 4-Amino-2-methyl-5-(phosphooxymethyl)pyrimidine + 5'-Deoxyadenosine + L-Methionine + Formate + CO (R03472, EC 4.1.99.17). Catalysed by phosphomethylpyrimidine synthase: thiC (P0092_13515).
7. 4-Amino-2-methyl-5-(phosphooxymethyl)pyrimidine => 4-Amino-5-hydroxymethyl-2-methylpyrimidine diphosphate. ATP + 4-Amino-2-methyl-5-(phosphooxymethyl)pyrimidine <=> ADP + 4-Amino-5-hydroxymethyl-2-methylpyrimidine diphosphate (R04509, EC 2.7.4.7). Catalysed by hydroxymethylpyrimidine/phosphomethylpyrimidine kinase: thiD (P0092_13520).
8. 4-Amino-5-hydroxymethyl-2-methylpyrimidine diphosphate + 2-(2-Carboxy-4-methylthiazol-5-yl)ethyl phosphate => Thiamin monophosphate. 4-Amino-5-hydroxymethyl-2-methylpyrimidine diphosphate + 2-(2-Carboxy-4-methylthiazol-5-yl)ethyl phosphate <=> Thiamin monophosphate + Diphosphate + CO2 (R10712, EC 2.5.1.3). Catalysed by thiamine-phosphate pyrophosphorylase: thiE (P0092_13505), P0092_17005.
9. Thiamin monophosphate => Thiamin diphosphate. Reaction R00617. No gene is listed for this step.

[Heme biosynthesis, plants and bacteria, glutamate => heme (module M00121, partly present)]
1. L-Glutamate => L-Glutamyl-tRNA(Glu). tRNA(Glu) + L-Glutamate + ATP <=> L-Glutamyl-tRNA(Glu) + Diphosphate + AMP (R05578, EC 6.1.1.17). Catalysed by glutamyl-tRNA synthetase: gltX (P0092_14270).
2. L-Glutamyl-tRNA(Glu) => (S)-4-Amino-5-oxopentanoate. L-Glutamyl-tRNA(Glu) + NADPH + H+ <=> (S)-4-Amino-5-oxopentanoate + tRNA(Glu) + NADP+ (R04109, EC 1.2.1.70). Catalysed by glutamyl-tRNA reductase: hemA (P0092_05480).
3. (S)-4-Amino-5-oxopentanoate => 5-Aminolevulinate. 5-Aminolevulinate <=> (S)-4-Amino-5-oxopentanoate (R02272, EC 5.4.3.8). Catalysed by glutamate-1-semialdehyde 2,1-aminomutase: hemL (P0092_05510), P0092_20245, P0092_20250.
4. 5-Aminolevulinate => Porphobilinogen. 2 5-Aminolevulinate <=> Porphobilinogen + 2 H2O (R00036, EC 4.2.1.24). Catalysed by porphobilinogen synthase: hemB (P0092_05505).
5. Porphobilinogen => Hydroxymethylbilane. 4 Porphobilinogen + H2O <=> Hydroxymethylbilane + 4 Ammonia (R00084, EC 2.5.1.61). Catalysed by hydroxymethylbilane synthase: hemC (P0092_05495).
6. Hydroxymethylbilane => Uroporphyrinogen III. Hydroxymethylbilane <=> Uroporphyrinogen III + H2O (R03165, EC 4.2.1.75). Catalysed by uroporphyrinogen III methyltransferase / synthase: cobA.
7. Uroporphyrinogen III => Coproporphyrinogen III. Reaction R03197. No gene is listed for this step.
8. Coproporphyrinogen III => Protoporphyrinogen IX. Reaction R03220 or R06895. No gene is listed for this step.
9. Protoporphyrinogen IX => Protoporphyrin. Reaction R03222 or R09489 or R12605. No gene is listed for this step.
10. Protoporphyrin => Heme. Reaction R00310. No gene is listed for this step.

[Pimeloyl-ACP biosynthesis, BioC-BioH pathway, malonyl-ACP => pimeloyl-ACP (module M00572, partly present)]
1. Malonyl-[acyl-carrier protein] => Malonyl-[acp] methyl ester. Reaction R09543. No gene is listed for this step.
2. Malonyl-[acp] methyl ester => 3-Ketoglutaryl-[acp] methyl ester. Malonyl-[acp] methyl ester + Malonyl-[acyl-carrier protein] <=> 3-Ketoglutaryl-[acp] methyl ester + CO2 + Acyl-carrier protein (R10115, EC 2.3.1.179). Catalysed by 3-oxoacyl-[acyl-carrier-protein] synthase II: P0092_01620, P0092_01625, fabF (P0092_10195), fabF (P0092_21470).
3. 3-Ketoglutaryl-[acp] methyl ester => 3-Hydroxyglutaryl-[acp] methyl ester. 3-Ketoglutaryl-[acp] methyl ester + NADPH + H+ <=> 3-Hydroxyglutaryl-[acp] methyl ester + NADP+ (R10116, EC 1.1.1.100). Catalysed by 3-oxoacyl-[acyl-carrier protein] reductase: P0092_01615, fabG (P0092_10185), P0092_14020.
4. 3-Hydroxyglutaryl-[acp] methyl ester => Enoylglutaryl-[acp] methyl ester. 3-Hydroxyglutaryl-[acp] methyl ester <=> Enoylglutaryl-[acp] methyl ester + H2O (R10117, EC 4.2.1.59). Catalysed by 3-hydroxyacyl-[acyl-carrier-protein] dehydratase: fabZ (P0092_20480).
5. Enoylglutaryl-[acp] methyl ester => Glutaryl-[acp] methyl ester. Reaction R10118. No gene is listed for this step.
6. Glutaryl-[acp] methyl ester => 3-Ketopimeloyl-[acp] methyl ester. Glutaryl-[acp] methyl ester + Malonyl-[acyl-carrier protein] <=> 3-Ketopimeloyl-[acp] methyl ester + CO2 + Acyl-carrier protein (R10119, EC 2.3.1.179). Catalysed by 3-oxoacyl-[acyl-carrier-protein] synthase II: P0092_01620, P0092_01625, fabF.
7. 3-Ketopimeloyl-[acp] methyl ester => 3-Hydroxypimeloyl-[acp] methyl ester. 3-Ketopimeloyl-[acp] methyl ester + NADPH + H+ <=> 3-Hydroxypimeloyl-[acp] methyl ester + NADP+ (R10120, EC 1.1.1.100). Catalysed by 3-oxoacyl-[acyl-carrier protein] reductase: P0092_01615, fabG, P0092_14020.
8. 3-Hydroxypimeloyl-[acp] methyl ester => Enoylpimeloyl-[acp] methyl ester. 3-Hydroxypimeloyl-[acp] methyl ester <=> Enoylpimeloyl-[acp] methyl ester + H2O (R10121, EC 4.2.1.59). Catalysed by 3-hydroxyacyl-[acyl-carrier-protein] dehydratase: fabZ.
9. Enoylpimeloyl-[acp] methyl ester => Pimeloyl-[acyl-carrier protein] methyl ester. Reaction R10122. No gene is listed for this step.
10. Pimeloyl-[acyl-carrier protein] methyl ester => Pimeloyl-[acyl-carrier protein]. Reaction R09725. No gene is listed for this step.

[Pantothenate biosynthesis, valine/L-aspartate => pantothenate (module M00119, partly present)]
1. L-Valine <=> 3-Methyl-2-oxobutanoic acid. L-Valine + 2-Oxoglutarate <=> 3-Methyl-2-oxobutanoic acid + L-Glutamate (R01214, EC 2.6.1.42). Catalysed by branched-chain amino acid aminotransferase: P0092_12455, P0092_12805.
2. 3-Methyl-2-oxobutanoic acid => 2-Dehydropantoate. 5,10-Methylenetetrahydrofolate + 3-Methyl-2-oxobutanoic acid + H2O <=> Tetrahydrofolate + 2-Dehydropantoate (R01226, EC 2.1.2.11). Catalysed by 3-methyl-2-oxobutanoate hydroxymethyltransferase: panB (P0092_12380).
3. 2-Dehydropantoate => (R)-Pantoate. Reaction R02472. No gene is listed for this step.
4. New starting compound: L-Aspartate => beta-Alanine. L-Aspartate <=> beta-Alanine + CO2 (R00489, EC 4.1.1.11). Catalysed by aspartate 1-decarboxylase: P0092_12370.
5. (R)-Pantoate + beta-Alanine => Pantothenate. ATP + (R)-Pantoate + beta-Alanine <=> AMP + Diphosphate + Pantothenate (R02473, EC 6.3.2.1). Catalysed by pantoate--beta-alanine ligase: panC (P0092_12375).

[Adenine ribonucleotide biosynthesis, IMP => ADP,ATP (module M00049, partly present)]
1. IMP => N6-(1,2-Dicarboxyethyl)-AMP. GTP + IMP + L-Aspartate <=> GDP + Orthophosphate + N6-(1,2-Dicarboxyethyl)-AMP (R01135, EC 6.3.4.4). Catalysed by adenylosuccinate synthase: P0092_04730.
2. N6-(1,2-Dicarboxyethyl)-AMP => AMP. N6-(1,2-Dicarboxyethyl)-AMP <=> Fumarate + AMP (R01083, EC 4.3.2.2). Catalysed by adenylosuccinate lyase: purB (P0092_10410).
3. AMP => ADP. ATP + AMP <=> 2 ADP (R00127, EC 2.7.4.3). Catalysed by adenylate kinase: P0092_02415.
4. ADP => ATP. Reaction R00331. No gene is listed for this step.

[Pyrimidine ribonucleotide biosynthesis, UMP => UDP/UTP,CDP/CTP (module M00052, partly present)]
1. UMP <=> UDP. ATP + UMP <=> ADP + UDP (R00158, EC 2.7.4.22). Catalysed by uridylate kinase: pyrH (P0092_07520).
2. UDP <=> UTP. Reaction R00156. No gene is listed for this step.
3. UTP => CTP. ATP + UTP + Ammonia <=> ADP + Orthophosphate + CTP (R00571, EC 6.3.4.2). Catalysed by CTP synthase: P0092_01730. Alternatively: ATP + UTP + L-Glutamine + H2O <=> ADP + Orthophosphate + CTP + L-Glutamate (R00573, EC 6.3.4.2). Catalysed by CTP synthase: P0092_01730.
4. CTP <=> CDP. Reaction R00570. No gene is listed for this step.

[Further reactions]
- 4-Hydroxybenzoate + all-trans-Polyprenyl diphosphate => 4-Hydroxy-3-polyprenylbenzoate. all-trans-Polyprenyl diphosphate + 4-Hydroxybenzoate <=> 4-Hydroxy-3-polyprenylbenzoate + Diphosphate (R05000, EC 2.5.1.39). Catalysed by 4-hydroxybenzoate polyprenyltransferase: ubiA (P0092_04530).
- 4-Hydroxy-3-polyprenylbenzoate => 2-Polyprenylphenol. 2-Polyprenylphenol + CO2 <=> 4-Hydroxy-3-polyprenylbenzoate (R04985, EC 4.1.1.98). Catalysed by 4-hydroxy-3-polyprenylbenzoate decarboxylase: P0092_04525.
- D-Fructose 6-phosphate => D-Mannose 6-phosphate. D-Mannose 6-phosphate <=> D-Fructose 6-phosphate (R00772, EC 5.3.1.8). Catalysed by mannose-6-phosphate isomerase: P0092_16565.
- D-Glucose 1-phosphate => UDP-glucose. UTP + D-Glucose 1-phosphate <=> Diphosphate + UDP-glucose (R00289, EC 2.7.7.9). Catalysed by UTP--glucose-1-phosphate uridylyltransferase: galU (P0092_21495).
- D-Glucuronate => L-Gulonate. L-Gulonate + NADP+ <=> D-Glucuronate + NADPH + H+ (R01481, EC 1.1.1.2). Catalysed by alcohol dehydrogenase (NADP+): P0092_06375.
- 2-Oxo-3-hydroxy-4-phosphobutanoate <=> O-Phospho-4-hydroxy-L-threonine. O-Phospho-4-hydroxy-L-threonine + 2-Oxoglutarate <=> 2-Oxo-3-hydroxy-4-phosphobutanoate + L-Glutamate (R05085, EC 2.6.1.52). Catalysed by phosphoserine aminotransferase: serC (P0092_18025).
- Thiamin monophosphate => Thiamine. Thiamin monophosphate + H2O <=> Thiamine + Orthophosphate (R02135, EC 3.1.3.1). Catalysed by alkaline phosphatase: P0092_18015.
- Thiamine => Thiamin diphosphate. ATP + Thiamine <=> AMP + Thiamin diphosphate (R00619, EC 2.7.6.2). Catalysed by thiamine pyrophosphokinase: P0092_10715.
- L-Glutamine => Carbamoyl phosphate. 2 ATP + L-Glutamine + HCO3- + H2O <=> 2 ADP + Orthophosphate + L-Glutamate + Carbamoyl phosphate (R00575, EC 6.3.5.5). Catalysed by carbamoyl-phosphate synthase large subunit: carB (P0092_09815), carB (P0092_19795); carbamoyl-phosphate synthase small subunit: P0092_09810, carA (P0092_19790).
- Carbamoyl phosphate => N-Carbamoyl-L-aspartate. Carbamoyl phosphate + L-Aspartate <=> Orthophosphate + N-Carbamoyl-L-aspartate (R01397, EC 2.1.3.2). Catalysed by aspartate carbamoyltransferase catalytic subunit: P0092_09795.
- N-Carbamoyl-L-aspartate => (S)-Dihydroorotate. (S)-Dihydroorotate + H2O <=> N-Carbamoyl-L-aspartate (R01993, EC 3.5.2.3). Catalysed by dihydroorotase: P0092_09800.
- (S)-Dihydroorotate => Orotate. (S)-Dihydroorotate + NAD+ <=> Orotate + H+ + NADH (R01869, EC 1.3.1.14). Catalysed by dihydroorotate dehydrogenase electron transfer subunit: P0092_09820; dihydroorotate dehydrogenase (NAD+) catalytic subunit: P0092_09825.
- Orotidine 5'-phosphate => UMP. Orotidine 5'-phosphate <=> UMP + CO2 (R00965, EC 4.1.1.23). Catalysed by orotidine-5'-phosphate decarboxylase: pyrF (P0092_09805).
- Dethiobiotin => Biotin. Dethiobiotin + Sulfur donor + 2 S-Adenosyl-L-methionine + 2 e- + 2 H+ <=> Biotin + 2 L-Methionine + 2 5'-Deoxyadenosine (R01078, EC 2.8.1.6). Catalysed by biotin synthase: bioB (P0092_18865), hydE (P0092_20630).
- (5-Formylfuran-3-yl)methyl phosphate => [5-(Aminomethyl)furan-3-yl]methyl phosphate. (5-Formylfuran-3-yl)methyl phosphate + L-Alanine <=> [5-(Aminomethyl)furan-3-yl]methyl phosphate + Pyruvate (R11038, EC 2.6.1.108). Catalysed by (5-formylfuran-3-yl)methyl phosphate transaminase: P0092_17135.
- GTP => (8S)-3',8-Cyclo-7,8-dihydroguanosine 5'-triphosphate. GTP + S-Adenosyl-L-methionine + Reduced acceptor <=> (8S)-3',8-Cyclo-7,8-dihydroguanosine 5'-triphosphate + 5'-Deoxyadenosine + L-Methionine + Acceptor (R09394, EC 4.1.99.22). Catalysed by GTP 3',8-cyclase: P0092_13435.
- L-Glutamate => gamma-L-Glutamyl-L-cysteine. ATP + L-Glutamate + L-Cysteine <=> ADP + Orthophosphate + gamma-L-Glutamyl-L-cysteine (R00894, EC 6.3.2.2). Catalysed by glutamate---cysteine ligase: gshA (P0092_11310).
- D-Ribose 5-phosphate + D-Glyceraldehyde 3-phosphate + L-Glutamine => Pyridoxal phosphate. D-Ribose 5-phosphate + D-Glyceraldehyde 3-phosphate + L-Glutamine <=> Pyridoxal phosphate + L-Glutamate + 3 H2O + Orthophosphate (R10089, EC 4.3.3.6). Catalysed by pyridoxal 5'-phosphate synthase pdxS subunit: pdxS (P0092_12640); pyridoxal 5'-phosphate synthase pdxT subunit: pdxT (P0092_12645).
- 2,3-Dimethyl-5-phytylquinol <=> gamma-Tocopherol (R07502, EC 5.5.1.24). Catalysed by tocopherol cyclase: P0092_13525.
- 2-Methyl-6-phytylquinol <=> delta-Tocopherol (R07503, EC 5.5.1.24). Catalysed by tocopherol cyclase: P0092_13525.
- GTP => 7,8-Dihydroneopterin 3'-triphosphate. GTP + H2O <=> 7,8-Dihydroneopterin 3'-triphosphate + Formate (R00424, EC 3.5.4.16). Catalysed by GTP cyclohydrolase IA: folE.
- 7,8-Dihydroneopterin 3'-triphosphate => 6-Pyruvoyltetrahydropterin. 7,8-Dihydroneopterin 3'-triphosphate <=> 6-Pyruvoyltetrahydropterin + Triphosphate (R04286, EC 4.2.3.12). Catalysed by 6-pyruvoyltetrahydropterin/6-carboxytetrahydropterin synthase: P0092_08560.
- 4-Methyl-5-(2-phosphooxyethyl)thiazole + 4-Amino-5-hydroxymethyl-2-methylpyrimidine diphosphate => Thiamin monophosphate. 4-Amino-5-hydroxymethyl-2-methylpyrimidine diphosphate + 4-Methyl-5-(2-phosphooxyethyl)thiazole <=> Diphosphate + Thiamin monophosphate (R03223, EC 2.5.1.3). Catalysed by thiamine-phosphate pyrophosphorylase: thiE, P0092_17005.
- NAD+ => NADP+. ATP + NAD+ <=> ADP + NADP+ (R00104, EC 2.7.1.23). Catalysed by NAD+ kinase: P0092_12940.
- 6-Hydroxymethyl-7,8-dihydropterin diphosphate => N-[(7,8-Dihydropterin-6-yl)methyl]-4-(beta-D-ribofuranosyl)aniline 5'-phosphate. 6-Hydroxymethyl-7,8-dihydropterin diphosphate + 4-(beta-D-Ribofuranosyl)aniline 5'-phosphate <=> N-[(7,8-Dihydropterin-6-yl)methyl]-4-(beta-D-ribofuranosyl)aniline 5'-phosphate + Diphosphate (R10339, EC 2.5.1.105). Catalysed by 7,8-dihydropterin-6-yl-methyl-4-(beta-D-ribofuranosyl)aminobenzene 5'-phosphate synthase: P0092_10995.
- Dihydrofolate <=> Folate. Dihydrofolate + NAD+ <=> Folate + NADH + H+ (R02235, EC 1.5.1.3). Catalysed by dihydrofolate reductase: P0092_05705.
- Folate => Tetrahydrofolate. Tetrahydrofolate + 2 NAD+ <=> Folate + 2 NADH + 2 H+ (R00937, EC 1.5.1.3). Catalysed by dihydrofolate reductase: P0092_05705.
- Tetrahydrofolate <=> THF-L-glutamate. ATP + Tetrahydrofolate + L-Glutamate <=> ADP + Orthophosphate + THF-L-glutamate (R00942, EC 6.3.2.17). Catalysed by dihydrofolate synthase / folylpolyglutamate synthase: P0092_06875.
- Folate => Tetrahydrofolate. Tetrahydrofolate + 2 NADP+ <=> Folate + 2 NADPH + 2 H+ (R00940, EC 1.5.1.3). Catalysed by dihydrofolate reductase: P0092_05705.
- Dihydrofolate <=> Folate. Dihydrofolate + NADP+ <=> Folate + NADPH + H+ (R02236, EC 1.5.1.3). Catalysed by dihydrofolate reductase: P0092_05705.
- 4-Amino-5-hydroxymethyl-2-methylpyrimidine => 4-Amino-2-methyl-5-(phosphooxymethyl)pyrimidine. ATP + 4-Amino-5-hydroxymethyl-2-methylpyrimidine <=> ADP + 4-Amino-2-methyl-5-(phosphooxymethyl)pyrimidine (R03471, EC 2.7.1.49). Catalysed by hydroxymethylpyrimidine/phosphomethylpyrimidine kinase: thiD.
- 5-(2-Hydroxyethyl)-4-methylthiazole => 4-Methyl-5-(2-phosphooxyethyl)thiazole. ATP + 5-(2-Hydroxyethyl)-4-methylthiazole <=> ADP + 4-Methyl-5-(2-phosphooxyethyl)thiazole (R04448, EC 2.7.1.50). Catalysed by hydroxyethylthiazole kinase: thiM (P0092_13510).
- L-Methionine => S-Adenosyl-L-methionine. Orthophosphate + Diphosphate + S-Adenosyl-L-methionine <=> ATP + L-Methionine + H2O (R00177, EC 2.5.1.6). Catalysed by S-adenosylmethionine synthetase: metK (P0092_00405).
- Nicotinate => Nicotinate D-ribonucleotide. Nicotinate D-ribonucleotide + Diphosphate + ADP + Orthophosphate <=> Nicotinate + 5-Phospho-alpha-D-ribose 1-diphosphate + ATP + H2O + H+ (R01724, EC 6.3.4.21). Catalysed by nicotinate phosphoribosyltransferase: P0092_03035, P0092_20010.
- Cob(I)alamin => Cobamide coenzyme. ATP + Cob(I)alamin <=> Triphosphate + Cobamide coenzyme (R01492, EC 2.5.1.17). Catalysed by cob(I)alamin adenosyltransferase: P0092_05830.
- L-Cysteine => [Enzyme]-S-sulfanylcysteine. [Enzyme]-cysteine + L-Cysteine <=> [Enzyme]-S-sulfanylcysteine + L-Alanine (R07460, EC 2.8.1.7). Catalysed by cysteine desulfurase: P0092_11790, nifS (P0092_13110), P0092_19140.
- 7,8-Dihydrobiopterin => Tetrahydrobiopterin. Tetrahydrobiopterin + NADP+ <=> 7,8-Dihydrobiopterin + NADPH + H+ (R11765, EC 1.5.1.3). Catalysed by dihydrofolate reductase: P0092_05705.
- THF-polyglutamate <=> THF-polyglutamate. ATP + THF-polyglutamate(n) + L-Glutamate <=> ADP + Orthophosphate + THF-polyglutamate(n+1) (R04241, EC 6.3.2.17). Catalysed by dihydrofolate synthase / folylpolyglutamate synthase: P0092_06875.

[Modules complete in this genome]
- Tetrahydrofolate biosynthesis, GTP => THF (M00126)
- C1-unit interconversion, prokaryotes (M00140)
- NAD biosynthesis, aspartate => quinolinate => NAD (M00115)
- Coenzyme A biosynthesis, pantothenate => CoA (M00120)
- Pyridoxal phosphate biosynthesis, R5P + glyceraldehyde-3P + glutamine => pyridoxal-P (M00916)
